One subsystem of iECS88_1305 (pascalaldo/bigg_models_data), a genome-scale metabolic model of an organism or community that the file does not name: 169 reactions and 147 genes.
The model file names no subsystems; reactions are grouped by the subsystem or pathway that their identifiers have in BiGG, VMH, KEGG or MetaCyc, so a group may be only a fragment of its pathway.

1. arabinose-5-phosphate isomerase, EC 5.3.1.13
   D-Ribulose 5-phosphate ⇌ D-Arabinose 5-phosphate  (cytosol)
   Genes: ECS88_3580 or ECS88_2971

2. alpha-amylase
   1,4-alpha-D-glucan → Maltohexaose  (cytosol)
   Genes: ECS88_1981

3. Amylomaltase (maltohexaose), EC 2.4.1.25
   Maltose + Maltohexaose → D-Glucose + Maltoheptaose  (cytosol)
   Genes: ECS88_3805

4. D-glucose O-acetyltransferase, EC 2.3.1.79
   Acetyl-CoA + D-Glucose ⇌ 6-Acetyl-D-glucose + Coenzyme A  (cytosol)
   Genes: ECS88_0456

5. xylose isomerase, EC 5.3.1.5
   D-Glucose ⇌ D-Fructose  (cytosol)
   Genes: ECS88_3983

6. hexokinase (D-fructose:ATP), EC 2.7.1.1, 2.7.1.4
   ATP + D-Fructose → ADP + D-Fructose 6-phosphate + H+  (cytosol)
   Genes: ECS88_0389

7. Allulose 6-phosphate epimerase, EC 5.1.3, 5.1.3.-
   Allulose 6-phosphate ⇌ D-Fructose 6-phosphate  (cytosol)
   Genes: ECS88_4585

8. D-fructose 6-phosphate phosphatase
   D-Fructose 6-phosphate + H2O → D-Fructose + Phosphate  (cytosol)
   Genes: ECS88_0839

9. mannitol-1-phosphate 5-dehydrogenase, EC 1.1.1.17
   D-Mannitol 1-phosphate + Nicotinamide adenine dinucleotide ⇌ D-Fructose 6-phosphate + H+ + Nicotinamide adenine dinucleotide - reduced  (cytosol)
   Genes: ECS88_4013

10. mannose-6-phosphate isomerase, EC 5.3.1.8
   D-Mannose 6-phosphate ⇌ D-Fructose 6-phosphate  (cytosol)
   Genes: ECS88_1659

11. sorbitol-6-phosphate dehydrogenase, EC 1.1.1.140
   Nicotinamide adenine dinucleotide + D-Sorbitol 6-phosphate ⇌ D-Fructose 6-phosphate + H+ + Nicotinamide adenine dinucleotide - reduced  (cytosol)
   Genes: ECS88_2968

12. Maltodextrin glucosidase (maltoheptaose), EC 3.2.1.20
   H2O + Maltoheptaose → D-Glucose + Maltohexaose  (cytosol)
   Genes: ECS88_0398

13. Maltodextrin glucosidase (maltohexaose), EC 3.2.1.20
   H2O + Maltohexaose → D-Glucose + Maltopentaose  (cytosol)
   Genes: ECS88_0398

14. Amylomaltase (maltopentaose), EC 2.4.1.25
   Maltose + Maltopentaose → D-Glucose + Maltohexaose  (cytosol)
   Genes: ECS88_3805

15. Maltodextrin phosphorylase (maltohexaose), EC 2.4.1.1
   Maltohexaose + Phosphate ⇌ D-Glucose 1-phosphate + Maltopentaose  (cytosol)
   Genes: ECS88_3806

16. Maltodextrin phosphorylase (maltopentaose), EC 2.4.1.1
   Maltopentaose + Phosphate ⇌ D-Glucose 1-phosphate + Maltotetraose  (cytosol)
   Genes: ECS88_3806

17. Maltodextrin phosphorylase (maltoheptaose), EC 2.4.1.1
   Maltoheptaose + Phosphate ⇌ D-Glucose 1-phosphate + Maltohexaose  (cytosol)
   Genes: ECS88_3806

18. phosphoglucomutase, EC 5.4.2.2, 5.4.2.5, 5.4.2.8
   D-Glucose 1-phosphate ⇌ D-Glucose 6-phosphate  (cytosol)
   Genes: ECS88_2957 or ECS88_0725

19. alpha,alpha-trehalose-phosphate synthase (UDP-forming), EC 2.4.1.15
   D-Glucose 6-phosphate + UDPglucose → H+ + alpha,alpha'-Trehalose 6-phosphate + UDP  (cytosol)
   Genes: ECS88_1951

20. trehalose-6-phosphate hydrolase, EC 3.2.1.122, 3.2.1.93
   H2O + alpha,alpha'-Trehalose 6-phosphate → D-Glucose 6-phosphate + D-Glucose  (cytosol)
   Genes: ECS88_4829

21. trehalose-phosphatase, EC 3.1.3.12
   H2O + alpha,alpha'-Trehalose 6-phosphate → Phosphate + Trehalose  (cytosol)
   Genes: ECS88_1952

22. alpha,alpha-trehalase, EC 3.2.1.28
   H2O + Trehalose → 2 D-Glucose  (cytosol)
   Genes: ECS88_3932

23. UDPglucose--hexose-1-phosphate uridylyltransferase, EC 2.7.7.12
   alpha-D-Galactose 1-phosphate + UDPglucose ⇌ D-Glucose 1-phosphate + UDPgalactose  (cytosol)
   Genes: ECS88_0774

24. UDPglucose 4-epimerase, EC 5.1.3.2
   UDPglucose ⇌ UDPgalactose  (cytosol)
   Genes: ECS88_0775

25. Amylomaltase (maltotetraose), EC 2.4.1.25
   Maltose + Maltotetraose → D-Glucose + Maltopentaose  (cytosol)
   Genes: ECS88_3805

26. Maltodextrin glucosidase (maltopentaose), EC 3.2.1.20, 3.2.1.74
   H2O + Maltopentaose → D-Glucose + Maltotetraose  (cytosol)
   Genes: ECS88_0398

27. Maltodextrin glucosidase (maltotetraose)
   H2O + Maltotetraose → D-Glucose + Maltotriose  (cytosol)
   Genes: ECS88_0398

28. Amylomaltase (maltotriose), EC 2.4.1.25
   Maltose + Maltotriose → D-Glucose + Maltotetraose  (cytosol)
   Genes: ECS88_3805

29. Maltodextrin glucosidase (maltotriose), EC 3.2.1.20
   H2O + Maltotriose → D-Glucose + Maltose  (cytosol)
   Genes: ECS88_0398

30. maltose O-acetyltransferase, EC 2.3.1.79
   Acetyl-CoA + Maltose ⇌ Acetyl-maltose + Coenzyme A  (cytosol)
   Genes: ECS88_0456

31. alpha-amylase (periplasm)
   1,4-alpha-D-glucan → Maltohexaose  (periplasm)
   Genes: ECS88_3990

32. Arbutin 6-phosphate glucohydrolase, EC 3.2.1.86
   Arbutin 6-phosphate + H2O → D-Glucose 6-phosphate + Hydroquinone  (cytosol)
   Genes: ECS88_3181

33. acetyl-CoA:acetoacetyl-CoA transferase, EC 2.8.3.8, 2.8.3.9
   Acetoacetate + Acetyl-CoA → Acetoacetyl-CoA + Acetate  (cytosol)
   Genes: ECS88_2370 and ECS88_2371

34. N-acetylmuramate 6-phosphate hydrolase, EC 4.2.1.126
   N-acetylmuramate 6-phosphate + H2O → N-Acetyl-D-glucosamine 6-phosphate + D-Lactate  (cytosol)
   Genes: ECS88_2616

35. N-acetylglucosamine-6-phosphate deacetylase, EC 3.5.1.25
   N-Acetyl-D-glucosamine 6-phosphate + H2O → Acetate + D-Glucosamine 6-phosphate  (cytosol)
   Genes: ECS88_0702

36. glucosamine-6-phosphate deaminase, EC 3.5.99.6
   D-Glucosamine 6-phosphate + H2O → D-Fructose 6-phosphate + Ammonium  (cytosol)
   Genes: ECS88_0703

37. N-acetylmannosamine 6-phosphate epimerase, EC 5.1.3.9
   N-Acetyl-D-mannosamine 6-phosphate ⇌ N-Acetyl-D-glucosamine 6-phosphate  (cytosol)
   Genes: ECS88_3600

38. N-Acetylneuraminate lyase, EC 4.1.3.3
   N-Acetylneuraminate → N-Acetyl-D-mannosamine + Pyruvate  (cytosol)
   Genes: ECS88_3602

39. N-acetyl-D-mannosamine kinase, EC 2.7.1.60
   N-Acetyl-D-mannosamine + ATP → N-Acetyl-D-mannosamine 6-phosphate + ADP + H+  (cytosol)
   Genes: ECS88_3599

40. 2-dehydro-3-deoxy-6-phosphogalactonate aldolase, EC 4.1.2.21, 4.1.2.55
   2-Dehydro-3-deoxy-D-galactonate 6-phosphate ⇌ Glyceraldehyde 3-phosphate + Pyruvate  (cytosol)
   Genes: ECS88_4116

41. Tagatose-bisphosphate aldolase, EC 4.1.2.40
   D-Tagatose 1,6-biphosphate ⇌ Dihydroxyacetone phosphate + Glyceraldehyde 3-phosphate  (cytosol)
   Genes: (ECS88_3518 and ECS88_3525) or (ECS88_2237 and ECS88_2238)

42. L-fuculose 1-phosphate aldolase, EC 4.1.2.17
   L-Fuculose 1-phosphate ⇌ Dihydroxyacetone phosphate + L-Lactaldehyde  (cytosol)
   Genes: ECS88_3005 or ECS88_3069

43. glycerol-3-phosphate dehydrogenase (NADP), EC 1.1.1.94
   Glycerol 3-phosphate + Nicotinamide adenine dinucleotide phosphate ⇌ Dihydroxyacetone phosphate + H+ + Nicotinamide adenine dinucleotide phosphate - reduced  (cytosol)
   Genes: ECS88_4025

44. Rhamnulose-1-phosphate aldolase, EC 4.1.2.19
   L-Rhamnulose 1-phosphate ⇌ Dihydroxyacetone phosphate + L-Lactaldehyde  (cytosol)
   Genes: ECS88_4349

45. lactaldehyde dehydrogenase, EC 1.2.1.22
   H2O + L-Lactaldehyde + Nicotinamide adenine dinucleotide → 2 H+ + L-Lactate + Nicotinamide adenine dinucleotide - reduced  (cytosol)
   Genes: ECS88_1511

46. lacaldehyde reductase (S-propane-1,2-diol forming), EC 1.1.1.77
   H+ + L-Lactaldehyde + Nicotinamide adenine dinucleotide - reduced ⇌ (S)-Propane-1,2-diol + Nicotinamide adenine dinucleotide  (cytosol)
   Genes: ECS88_3068

47. methylisocitrate lyase, EC 4.1.3.30
   methylisocitrate ⇌ Pyruvate + Succinate  (cytosol)
   Genes: ECS88_0343

48. Propanoyl-CoA: succinate CoA-transferase, EC 2.8.3.1
   Propanoyl-CoA + Succinate → Propionate (n-C3:0) + Succinyl-CoA  (cytosol)
   Genes: scpC

49. acetate-CoA ligase (ADP-forming), EC 6.2.1.13
   ATP + Coenzyme A + Propionate (n-C3:0) → ADP + Phosphate + Propanoyl-CoA  (cytosol)
   Genes: ECS88_4562

50. 2-methylcitrate synthase, EC 2.3.3.5
   H2O + Oxaloacetate + Propanoyl-CoA → 2-Methylcitrate + Coenzyme A + H+  (cytosol)
   Genes: ECS88_0344

51. 2-methylcitrate dehydratase, EC 4.2.1.79
   2-Methylcitrate → cis-2-Methylaconitate + H2O  (cytosol)
   Genes: ECS88_0345

52. 2-methylisocitrate dehydratase, EC 4.2.1.99
   cis-2-Methylaconitate + H2O ⇌ methylisocitrate  (cytosol)
   Genes: ECS88_0127

53. Phosphate acetyltransferase, EC 2.3.1.222, 2.3.1.8
   Phosphate + Propanoyl-CoA → Coenzyme A + Propanoyl phosphate  (cytosol)
   Genes: ECS88_2444

54. Propionate kinase, EC 2.7.2.15
   ADP + Propanoyl phosphate ⇌ ATP + Propionate (n-C3:0)  (cytosol)
   Genes: ECS88_3508

55. Methylmalonyl-CoA mutase
   Succinyl-CoA → (S)-Methylmalonyl-CoA  (cytosol)
   Genes: scpC

56. Methylmalonyl CoA mutase, EC 5.4.99.2
   Succinyl-CoA → R Methylmalonyl CoA  (cytosol)
   Genes: scpC

57. adenosine hydrolase, EC 3.2.2.1, 3.2.2.7, 3.2.2.8
   Adenosine + H2O → Adenine + D-Ribose  (cytosol)
   Genes: ECS88_0029

58. ribokinase, EC 2.7.1.15
   ATP + D-Ribose → ADP + H+ + alpha-D-Ribose 5-phosphate  (cytosol)
   Genes: ECS88_4174

59. phosphopentomutase, EC 5.4.2, 5.4.2.2, 5.4.2.7
   alpha-D-Ribose 1-phosphate ⇌ alpha-D-Ribose 5-phosphate  (cytosol)
   Genes: ECS88_3765 or ECS88_5064

60. ribose 5-phosphate phosphatase
   H2O + alpha-D-Ribose 5-phosphate → Phosphate + D-Ribose  (cytosol)
   Genes: ECS88_0839

61. alcohol dehydrogenase (glycerol), EC 1.1.1.21, 1.1.1.72
   D-Glyceraldehyde + H+ + Nicotinamide adenine dinucleotide - reduced ⇌ Glycerol + Nicotinamide adenine dinucleotide  (cytosol)
   Genes: ECS88_0356

62. Glycerol dehydrogenase, EC 1.1.1.6
   Glycerol + Nicotinamide adenine dinucleotide → Dihydroxyacetone + H+ + Nicotinamide adenine dinucleotide - reduced  (cytosol)
   Genes: ECS88_4401

63. Dihydroxyacetone phosphotransferase, EC 2.7.1.121
   Dihydroxyacetone + Phosphoenolpyruvate → Dihydroxyacetone phosphate + Pyruvate  (cytosol)
   Genes: ECS88_1268 and ECS88_1267 and ECS88_1266 and ECS88_2605 and ECS88_2606

64. glycerol kinase, EC 2.7.1.30
   ATP + Glycerol → ADP + Glycerol 3-phosphate + H+  (cytosol)
   Genes: ECS88_4376

65. glycerol-3-phosphatase, EC 3.1.3.2, 3.1.3.21
   Glycerol 3-phosphate + H2O → Glycerol + Phosphate  (cytosol)
   Genes: ECS88_0839

66. aldehyde dehydrogenase (propanal, NADP)
   H2O + Nicotinamide adenine dinucleotide phosphate + Propanal → 2 H+ + Nicotinamide adenine dinucleotide phosphate - reduced + Propionate (n-C3:0)  (cytosol)
   Genes: ECS88_4004

67. aldehyde dehydrogenase (butanal, NAD)
   Butanal + H2O + Nicotinamide adenine dinucleotide → Butyrate (n-C4:0) + 2 H+ + Nicotinamide adenine dinucleotide - reduced  (cytosol)

68. Acetyl-CoA:butyrate-CoA transferase, EC 2.8.3.8
   Acetyl-CoA + Butyrate (n-C4:0) → Acetate + Butanoyl-CoA  (cytosol)
   Genes: ECS88_2370 and ECS88_2371

69. Allose kinase, EC 2.7.1.55
   D-Allose + ATP → ADP + D-Allose 6-phosphate + H+  (cytosol)
   Genes: ECS88_4584

70. Allose 6-phosphate isomerase, EC 5.3.1.6
   D-Allose 6-phosphate ⇌ Allulose 6-phosphate  (cytosol)
   Genes: ECS88_4591

71. allantoate amidohydrolase, EC 3.5.3.9
   Allantoate + 2 H2O + 2 H+ → CO2 + 2 Ammonium + (-)-Ureidoglycolate  (cytosol)
   Genes: ECS88_0515

72. ureidoglycolate dehydrogenase, EC 1.1.1.154, 1.1.1.350
   Nicotinamide adenine dinucleotide + (-)-Ureidoglycolate → H+ + Nicotinamide adenine dinucleotide - reduced + Oxalureate  (cytosol)
   Genes: ECS88_0516

73. altronate hydrolase, EC 4.2.1.7
   D-Altronate → 2-Dehydro-3-deoxy-D-gluconate + H2O  (cytosol)
   Genes: ECS88_3487

74. 2-dehydro-3-deoxygluconokinase, EC 2.7.1.178, 2.7.1.45
   2-Dehydro-3-deoxy-D-gluconate + ATP → 2-Dehydro-3-deoxy-D-gluconate 6-phosphate + ADP + H+  (cytosol)
   Genes: ECS88_3940

75. L-arabinose isomerase, EC 5.3.1.4, 5.3.1.5
   L-Arabinose ⇌ L-Ribulose  (cytosol)
   Genes: ECS88_0065

76. L-ribulokinase (L-ribulose), EC 2.7.1.16
   ATP + L-Ribulose → ADP + H+ + L-Ribulose 5-phosphate  (cytosol)
   Genes: ECS88_0066

77. L-ribulose-phosphate 4-epimerase, EC 5.1.3.4
   L-Ribulose 5-phosphate ⇌ D-Xylulose 5-phosphate  (cytosol)
   Genes: ECS88_4784 or ECS88_4003 or ECS88_0064

78. L-ascorbate 6-phosphate lactonase, EC 3.1.1, 3.1.1.-
   L-ascorbate-6-phosphate + H2O → 3-keto-L-gulonate-6-phosphate + H+  (cytosol)
   Genes: ECS88_4778

79. 3-keto-L-gulonate 6-phosphate decarboxylase, EC 4.1.1.85
   3-keto-L-gulonate-6-phosphate + H+ → CO2 + L-Xylulose 5-phosphate  (cytosol)
   Genes: ECS88_4782 or ECS88_4001

80. L-xylulose 5-phosphate 3-epimerase, EC 5.-.-.-, 5.1.3.22
   L-Xylulose 5-phosphate → L-Ribulose 5-phosphate  (cytosol)
   Genes: ECS88_4783

81. Cytidine hydrolase, EC 3.2.2.3, 3.2.2.8
   Cytidine + H2O → Cytosine + D-Ribose  (cytosol)
   Genes: ECS88_2310 or ECS88_0686 or ECS88_0029

82. 2,3-diaminopropionate amonnia lyase, EC 4.3.1.15
   2,3-diaminopropionate + H2O → 2 Ammonium + Pyruvate  (cytosol)
   Genes: ECS88_3150

83. diacetylchitobiose-6-phosphate hydrolase
   diacetylchitobiose-6-phosphate + H2O → N-Acetyl-D-glucosamine 6-phosphate + N-Acetyl-D-glucosamine  (cytosol)
   Genes: ECS88_1786

84. dihydropteridine reductase, EC 1.5.1.34
   6,7-Dihydropteridine + 3 H+ + Nicotinamide adenine dinucleotide phosphate - reduced → Nicotinamide adenine dinucleotide phosphate + 5,6,7,8-tetrahydropteridine  (cytosol)
   Genes: ECS88_0615 Closed in the default model.

85. dihydropteridine reductase (NADH), EC 1.5.1.34
   6,7-Dihydropteridine + 3 H+ + Nicotinamide adenine dinucleotide - reduced → Nicotinamide adenine dinucleotide + 5,6,7,8-tetrahydropteridine  (cytosol)
   Genes: ECS88_0615 Closed in the default model.

86. 2,5-diketo-D-gluconate reductase
   2,5-diketo-D-gluconate + H+ + Nicotinamide adenine dinucleotide phosphate - reduced → 2-Dehydro-L-gulonate + Nicotinamide adenine dinucleotide phosphate  (cytosol)
   Genes: ECS88_0222 or ECS88_3392

87. 2-Dehydro-L-gulonate reductase to gluconate (NADH)
   2-Dehydro-L-gulonate + H+ + Nicotinamide adenine dinucleotide - reduced → D-Gluconate + Nicotinamide adenine dinucleotide  (cytosol)
   Genes: ECS88_3972

88. gluconokinase, EC 2.7.1.12
   ATP + D-Gluconate → 6-Phospho-D-gluconate + ADP + H+  (cytosol)
   Genes: ECS88_3834

89. 2-Dehydro-L-gulonate reductase to gluconate (NADPH)
   2-Dehydro-L-gulonate + H+ + Nicotinamide adenine dinucleotide phosphate - reduced → D-Gluconate + Nicotinamide adenine dinucleotide phosphate  (cytosol)
   Genes: ECS88_3972

90. 2-dehydro-L-gulonate reductase (NADH)
   2-Dehydro-L-gulonate + H+ + Nicotinamide adenine dinucleotide - reduced → L-Idonate + Nicotinamide adenine dinucleotide  (cytosol)
   Genes: ECS88_3972

91. 2-dehydro-L-gulonate reductase (NADPH)
   2-Dehydro-L-gulonate + H+ + Nicotinamide adenine dinucleotide phosphate - reduced → L-Idonate + Nicotinamide adenine dinucleotide phosphate  (cytosol)
   Genes: ECS88_3972

92. 2,5-diketo-D-gluconate reductase (NADH)
   2,5-diketo-D-gluconate + H+ + Nicotinamide adenine dinucleotide - reduced → 5-Dehydro-D-gluconate + Nicotinamide adenine dinucleotide  (cytosol)
   Genes: ECS88_3972

93. 2,5-diketo-D-gluconate reductase (NADPH), EC 1.1.1, 1.1.1.215
   2,5-diketo-D-gluconate + H+ + Nicotinamide adenine dinucleotide phosphate - reduced → 5-Dehydro-D-gluconate + Nicotinamide adenine dinucleotide phosphate  (cytosol)
   Genes: ECS88_3972

94. 2,3 dioxo-L-gulonate reductase, EC 1.1.1.130
   2,3-Dioxo-L-gulonate + H+ + Nicotinamide adenine dinucleotide - reduced → 3-Dehydro-L-gulonate + Nicotinamide adenine dinucleotide  (cytosol)
   Genes: ECS88_3994

95. 3-keto-L-gulonate kinase, EC 2.7.1.53
   3-Dehydro-L-gulonate + ATP → 3-keto-L-gulonate-6-phosphate + ADP + H+  (cytosol)
   Genes: ECS88_4000

96. D(-)-tartrate dehydratase, EC 4.2.1.81
   D-tartrate → H2O + Oxaloacetate  (cytosol)
   Genes: ECS88_1658

97. L-fucose isomerase, EC 5.3.1.3
   L-Fucose ⇌ L-fuculose  (cytosol)
   Genes: ECS88_3071

98. L-fuculokinase, EC 2.7.1.51
   ATP + L-fuculose → ADP + L-Fuculose 1-phosphate + H+  (cytosol)
   Genes: ECS88_3072

99. fructose-1-phosphate kinase, EC 2.7.1.56
   ATP + D-Fructose 1-phosphate → ADP + D-Fructose 1,6-bisphosphate + H+  (cytosol)
   Genes: ECS88_2316

100. glycerol-2-phosphate phosphatase, EC 3.1.3.19
   Glycerol 2-phosphate + H2O → Glycerol + Phosphate  (cytosol)
   Genes: ECS88_2709

101. glycerol 2-phosphate phosphatase (periplasmic), EC 3.1.3.19
   Glycerol 2-phosphate + H2O → Glycerol + Phosphate  (periplasm)
   Genes: ECS88_4544

102. galactarate dehydratase, EC 4.2.1.42
   D-Galactarate → 5-Dehydro-4-deoxy-D-glucarate + H2O  (cytosol)
   Genes: ECS88_3516

103. 5-dehydro-4-deoxyglucarate aldolase, EC 4.1.2.20
   5-Dehydro-4-deoxy-D-glucarate → 2-Hydroxy-3-oxopropanoate + Pyruvate  (cytosol)
   Genes: ECS88_3514

104. hydroxypyruvate isomerase, EC 5.3.1.22
   Hydroxypyruvate ⇌ 2-Hydroxy-3-oxopropanoate  (cytosol)
   Genes: ECS88_0507

105. tartronate semialdehyde reductase, EC 1.1.1, 1.1.1.60
   2-Hydroxy-3-oxopropanoate + H+ + Nicotinamide adenine dinucleotide - reduced ⇌ (R)-Glycerate + Nicotinamide adenine dinucleotide  (cytosol)
   Genes: ECS88_0508 or ECS88_3513

106. L-galactonate oxidoreductase, EC 1.1.1.
   L-Galactonate + Nicotinamide adenine dinucleotide → H+ + Nicotinamide adenine dinucleotide - reduced + D-Tagaturonate  (cytosol)
   Genes: ECS88_4979

107. glucuronate isomerase (D-galacturonate), EC 5.3.1.12
   D-Galacturonate ⇌ D-Tagaturonate  (cytosol)
   Genes: ECS88_3488

108. tagaturonate reductase, EC 1.1.1.58
   D-Altronate + Nicotinamide adenine dinucleotide ⇌ H+ + Nicotinamide adenine dinucleotide - reduced + D-Tagaturonate  (cytosol)
   Genes: ECS88_1598

109. galactonate dehydratase, EC 4.2.1.140, 4.2.1.6
   D-Galactonate → 2-Dehydro-3-deoxy-D-galactonate + H2O  (cytosol)
   Genes: ECS88_4115

110. 2-dehydro-3-deoxygalactonokinase, EC 2.7.1.178, 2.7.1.58
   2-Dehydro-3-deoxy-D-galactonate + ATP → 2-Dehydro-3-deoxy-D-galactonate 6-phosphate + ADP + H+  (cytosol)
   Genes: ECS88_4117

111. aldose-1-epimerase, EC 5.1.3.3
   beta D-Galactose → D-Galactose  (periplasm)
   Genes: ECS88_0772

112. a-galactosidase (melibiose), EC 3.2.1.22
   H2O + Melibiose → D-Galactose + D-Glucose  (cytosol)
   Genes: ECS88_4621

113. galactokinase, EC 2.7.1.6
   ATP + D-Galactose ⇌ ADP + alpha-D-Galactose 1-phosphate + H+  (cytosol)
   Genes: ECS88_2142 or ECS88_0773

114. glucarate dehydratase, EC 4.2.1.40
   D-Glucarate → 5-Dehydro-4-deoxy-D-glucarate + H2O  (cytosol)
   Genes: ECS88_3056 or ECS88_3055

115. Galactitol-1-phosphate dehydrogenase, EC 1.1.1.251, 1.1.1.
   Galactitol 1-phosphate + Nicotinamide adenine dinucleotide ⇌ H+ + Nicotinamide adenine dinucleotide - reduced + D-Tagatose 6-phosphate  (cytosol)
   Genes: ECS88_2233

116. Phosphofructokinase, EC 2.7.1.11, 2.7.1.144, 2.7.1.56
   ATP + D-Tagatose 6-phosphate → ADP + H+ + D-Tagatose 1,6-biphosphate  (cytosol)
   Genes: ECS88_4366

117. glucuronate isomerase (D-glucuronate), EC 5.3.1.12
   D-Glucuronate ⇌ D-Fructuronate  (cytosol)
   Genes: ECS88_3488

118. Mannonate oxidoreductase, EC 1.1.1.57
   D-Mannonate + Nicotinamide adenine dinucleotide ⇌ D-Fructuronate + H+ + Nicotinamide adenine dinucleotide - reduced  (cytosol)
   Genes: ECS88_4941

119. Hydroxypyruvate reductase (NADH), EC 1.1.1.26, 1.1.1.29, 1.1.1.81
   H+ + Hydroxypyruvate + Nicotinamide adenine dinucleotide - reduced → (R)-Glycerate + Nicotinamide adenine dinucleotide  (cytosol)
   Genes: ECS88_1044 or ECS88_3972

120. Hydroxypyruvate reductase (NADPH), EC 1.1.1, 1.1.1.79, 1.1.1.81
   H+ + Hydroxypyruvate + Nicotinamide adenine dinucleotide phosphate - reduced → (R)-Glycerate + Nicotinamide adenine dinucleotide phosphate  (cytosol)
   Genes: ECS88_1044 or ECS88_3972

121. Acetyl-CoA:hexanoate-CoA transferase, EC 2.8.3.8
   Acetyl-CoA + Hexanoate (n-C6:0) → Acetate + Hexanoyl-CoA (n-C6:0CoA)  (cytosol)
   Genes: ECS88_2370 and ECS88_2371

122. b-galactosidase, EC 3.2.1.108, 3.2.1.23
   H2O + Lactose → D-Galactose + D-Glucose  (cytosol)
   Genes: ECS88_0351

123. b-galactosidase, EC 3.2.1.108, 3.2.1.23
   H2O + Lactose → D-Galactose + D-Glucose  (periplasm)
   Genes: ECS88_2276

124. Lyxose isomerase, EC 5.3.1.-
   L-Lyxose → L-Xylulose  (cytosol)
   Genes: ECS88_4350

125. L-xylulokinase, EC 2.7.1.53
   ATP + L-Xylulose → ADP + H+ + L-Xylulose 5-phosphate  (cytosol)
   Genes: ECS88_0066 or ECS88_4000

126. malate decarboxylating oxidoreductase (decarboxylating), EC 1.1.1.83
   D-Malate + Nicotinamide adenine dinucleotide → CO2 + Nicotinamide adenine dinucleotide - reduced + Pyruvate  (cytosol)
   Genes: dmlA

127. D-mannonate hydrolyase, EC 4.2.1.8
   D-Mannonate → 2-Dehydro-3-deoxy-D-gluconate + H2O  (cytosol)
   Genes: ECS88_4940

128. 2-Oxobutanoate formate lyase, EC 2.3.1, 2.3.1.54
   2-Oxobutanoate + Coenzyme A → Formate + Propanoyl-CoA  (cytosol)
   Genes: ((ECS88_0930 and ECS88_3507) and ECS88_2753) or (ECS88_0930 and ECS88_3507)

129. Formyl-CoA Transferase, EC 2.8.3.16
   Formyl-CoA + Oxalate ⇌ Formate + Oxalyl-CoA  (cytosol)
   Genes: ECS88_2569

130. Oxalyl-CoA decarboxylase, EC 4.1.1.8
   H+ + Oxalyl-CoA → CO2 + Formyl-CoA  (cytosol)
   Genes: ECS88_2568

131. Phosphoglycolate phosphatase, EC 3.1.3.18
   2-Phosphoglycolate + H2O → Glycolate + Phosphate  (cytosol)
   Genes: ECS88_3770

132. Glycolate oxidase
   Glycolate + Ubiquinone-8 → Glyoxylate + Ubiquinol-8  (cytosol)
   Genes: ECS88_3354 and ECS88_3352 and ECS88_3353

133. Glycolate oxidase
   Glycolate + Menaquinone 8 → Glyoxylate + Menaquinol 8  (cytosol)
   Genes: ECS88_3354 and ECS88_3352 and ECS88_3353

134. Glycolate oxidase
   2-Demethylmenaquinone 8 + Glycolate → 2-Demethylmenaquinol 8 + Glyoxylate  (cytosol)
   Genes: ECS88_3354 and ECS88_3352 and ECS88_3353

135. Phytase (periplasm)
   6 H2O + myo-Inositol hexakisphosphate → myo-Inositol + 6 Phosphate  (periplasm)
   Genes: ECS88_1002

136. phosphomannomutase, EC 5.4.2.8
   D-Mannose 1-phosphate ⇌ D-Mannose 6-phosphate  (cytosol)
   Genes: ECS88_2145

137. mannose 6-phosphate phosphatase
   H2O + D-Mannose 6-phosphate → D-Mannose + Phosphate  (cytosol)
   Genes: ECS88_0839

138. hexokinase (D-mannose:ATP), EC 2.7.1.1, 2.7.1.7
   ATP + D-Mannose → ADP + H+ + D-Mannose 6-phosphate  (cytosol)

139. phosphopentomutase 2 (deoxyribose), EC 5.4.2.7
   2-Deoxy-D-ribose 1-phosphate ⇌ 2-Deoxy-D-ribose 5-phosphate  (cytosol)
   Genes: ECS88_5064

140. deoxyribose-phosphate aldolase, EC 4.1.2.4
   2-Deoxy-D-ribose 5-phosphate → Acetaldehyde + Glyceraldehyde 3-phosphate  (cytosol)
   Genes: ECS88_5062

141. aldehyde dehydrogenase (acetaldehyde, NADP), EC 1.2.1.-, 1.2.1.4, 1.2.1.5
   Acetaldehyde + H2O + Nicotinamide adenine dinucleotide phosphate → Acetate + 2 H+ + Nicotinamide adenine dinucleotide phosphate - reduced  (cytosol)
   Genes: ECS88_4004

142. ribose 1-phosphokinase
   ATP + alpha-D-Ribose 1-phosphate → ADP + H+ + D-Ribose 1,5-bisphosphate  (cytosol)

143. ribose-1,5-bisphosphokinase, EC 2.7.4.23
   ATP + D-Ribose 1,5-bisphosphate → ADP + 5-Phospho-alpha-D-ribose 1-diphosphate  (cytosol)
   Genes: ECS88_4595

144. ribose 5-phosphate phosphatase
   H2O + alpha-D-Ribose 5-phosphate → Phosphate + D-Ribose  (periplasm)
   Genes: ECS88_4544

145. L-rhamnose isomerase, EC 5.3.1.14
   L-Rhamnose ⇌ L-Rhamnulose  (cytosol)
   Genes: ECS88_4350

146. rhamnulokinase, EC 2.7.1.5
   ATP + L-Rhamnulose → ADP + H+ + L-Rhamnulose 1-phosphate  (cytosol)
   Genes: ECS88_4351

147. L(+)-tartrate dehydratase, EC 4.2.1.32
   L-tartrate → H2O + Oxaloacetate  (cytosol)
   Genes: ECS88_3459 and ECS88_3460

148. Taurine dioxygenase, EC 1.14.11.17
   2-Oxoglutarate + O2 + Taurine → Aminoacetaldehyde + CO2 + H+ + Sulfite + Succinate  (cytosol)
   Genes: ECS88_0365

149. alpha,alpha-trehalase (periplasm), EC 3.2.1.28
   H2O + Trehalose → 2 D-Glucose  (periplasm)
   Genes: ECS88_1265

150. UDP-N-acetyl-D-galactosamine pyrophosphohydrolase (periplasm), EC 3.6.1.45
   H2O + UDP-N-acetyl-D-galactosamine → N-Acetyl-D-galactosamine 1-phosphate + 2 H+ + UMP  (periplasm)
   Genes: ECS88_0477

151. N-acetyl-D-galactosamine 1-phosphatase (periplasm), EC 3.1.3.10
   N-Acetyl-D-galactosamine 1-phosphate + H2O → N-Acetyl-D-galactosamine + Phosphate  (periplasm)

152. UDP-N-acetyl-D-glucosamine pyrophosphohydrolase (periplasm), EC 3.6.1.45
   H2O + UDP-N-acetyl-D-glucosamine → N-Acetyl-D-glucosamine 1-phosphate + 2 H+ + UMP  (periplasm)
   Genes: ECS88_0477

153. N-acetyl-D-glucosamine 1-phosphatase (periplasm), EC 3.1.3.10
   N-Acetyl-D-glucosamine 1-phosphate + H2O → N-Acetyl-D-glucosamine + Phosphate  (periplasm)

154. UDPgalactose pyrophosphohydrolase, EC 3.6.1.45
   H2O + UDPgalactose → alpha-D-Galactose 1-phosphate + 2 H+ + UMP  (periplasm)
   Genes: ECS88_0477

155. D-galactose 1-phosphatase, EC 3.1.3.94
   alpha-D-Galactose 1-phosphate + H2O → D-Galactose + Phosphate  (periplasm)
   Genes: ECS88_1016

156. UDPglucose pyrophosphohydrolase, EC 3.6.1.45, 3.6.1.8, 3.6.1.9
   H2O + UDPglucose → D-Glucose 1-phosphate + 2 H+ + UMP  (periplasm)
   Genes: ECS88_0477

157. UDP-D-glucuronate pyrophosphohydrolase (periplasm)
   H2O + UDP-D-glucuronate → D-Glucuronate 1-phosphate + 2 H+ + UMP  (periplasm)
   Genes: ECS88_0477

158. Glucuronate 1-phosphate phosphatase (periplasm)
   D-Glucuronate 1-phosphate + H2O → D-Glucuronate + Phosphate  (periplasm)

159. Uridine hydrolase, EC 3.2.2.3
   H2O + Uridine → D-Ribose + Uracil  (cytosol)
   Genes: ECS88_2310 or ECS88_0686 or ECS88_0029

160. xylose isomerase, EC 5.3.1.5
   D-Xylose ⇌ D-Xylulose  (cytosol)
   Genes: ECS88_3983

161. xylulokinase, EC 2.7.1.17
   ATP + D-Xylulose → ADP + H+ + D-Xylulose 5-phosphate  (cytosol)
   Genes: ECS88_0066 or ECS88_3982

162. D Tagatose 1 phosphate kinase
   ATP + D-Tagatose-1-phosphate → ADP + H+ + D-Tagatose 1,6-biphosphate  (cytosol)
   Genes: ECS88_1775

163. chitobiose-6-phosphate hydrolase
   chitobiose-6-phosphate + H2O → N-Acetyl-D-glucosamine 6-phosphate + N-Acetyl-D-glucosamine  (cytosol)
   Genes: ECS88_1786 Closed in the default model.

164. Salicin hydrolase, EC 3.2.1.21
   H2O + Salicin → 2 Hydroxymethyl phenol + D-Glucose  (cytosol)
   Genes: ECS88_1609

165. cellobiose hydrolase, EC 3.2.1.86
   Cellobiose 6 phosphate → D-Glucose 6-phosphate + D-Glucose  (cytosol)
   Genes: ECS88_1609

166. cellobiose hydrolase, EC 3.2.1.21, 3.2.1.74
   Cellobiose → 2 D-Glucose  (cytosol)
   Genes: ECS88_1609

167. L-fucose isomerase, EC 5.3.1.3
   D-Arabinose ⇌ D-Ribulose  (cytosol)
   Genes: ECS88_3071

168. Galactosamine-6-phosphate isomerase
   N Acetyl D galactosamine 6 phosphate → D-Tagatose 6-phosphate  (cytosol)
   Genes: ECS88_3529

169. 2,3-dehydroadipyl-CoA hydratase, EC 4.2.1.17
   2,3-dehydroadipyl-CoA + H2O → (3S)-3-Hydroxyadipyl-CoA  (cytosol)
   Genes: fadB or fadJ

Genes: ECS88_3972, ECS88_4000, ECS88_3580, ECS88_2971, ECS88_1981, ECS88_3990, ECS88_3181, ECS88_2370, ECS88_2371, ECS88_4562, ECS88_2616, ECS88_3602, ECS88_0029, ECS88_0702, ECS88_0356, ECS88_4004, ECS88_4584, ECS88_4591, ECS88_0515, ECS88_4585, ECS88_3487, ECS88_3805, ECS88_3600, ECS88_3599, ECS88_0065, ECS88_4778, ECS88_2310, ECS88_0686, ECS88_3150, ECS88_1786, ECS88_4117, ECS88_3940, ECS88_4116, ECS88_1268, ECS88_1267, ECS88_1266, ECS88_2605, ECS88_2606, ECS88_0615, ECS88_0222, ECS88_3392, ECS88_3994, ECS88_5062, ECS88_1658, ECS88_0839, ECS88_3071, ECS88_3072, ECS88_3005, ECS88_3069, ECS88_2569, ECS88_2316, ECS88_2709, ECS88_4544, ECS88_4025, ECS88_0703, ECS88_1016, ECS88_3516, ECS88_4979, ECS88_4115, ECS88_2142, ECS88_0773, ECS88_0772, ECS88_4621, ECS88_0456, ECS88_3514, ECS88_3056, ECS88_3055, ECS88_2233, ECS88_4401, ECS88_3354, ECS88_3352, ECS88_3353, ECS88_4376, ECS88_3834, ECS88_3488, ECS88_0389, ECS88_0507, ECS88_1044, ECS88_4782, ECS88_4001, ECS88_0351, ECS88_2276, ECS88_1511, ECS88_3068, ECS88_4350, ECS88_4013, dmlA, ECS88_1659, ECS88_4941, ECS88_0345, ECS88_0343, ECS88_0344, ECS88_0127, ECS88_0398, ECS88_3806, scpC, ECS88_4940, ECS88_0930, ECS88_3507, ECS88_2753, ECS88_2568, ECS88_4366, ECS88_3770, ECS88_2957, ECS88_0725, ECS88_1002, ECS88_2145, ECS88_3508, ECS88_3765, ECS88_5064, ECS88_2444, ECS88_4595, ECS88_4174, ECS88_0066, ECS88_4784, ECS88_4003, ECS88_0064, ECS88_4351, ECS88_4349, ECS88_2968, ECS88_1598, ECS88_3459, ECS88_3460, ECS88_0365, ECS88_3518, ECS88_3525, ECS88_2237, ECS88_2238, ECS88_4829, ECS88_1952, ECS88_1951, ECS88_3932, ECS88_1265, ECS88_0508, ECS88_3513, ECS88_0477, ECS88_0775, ECS88_0774, ECS88_0516, ECS88_4783, ECS88_3983, ECS88_3982, ECS88_1775, ECS88_1609, ECS88_3529, fadB, fadJ

Subsystem: Alternate Carbon Metabolism